beta-(1,4)-mannan degradation in Serinicoccus marinus
Subsystem of Serinicoccus-marinus (paromita98/RECONSTRUCTION-OF-GENOME-SCALE-METABOLIC-MODEL), a genome-scale metabolic model of Serinicoccus marinus. It holds 3 reactions and 1 gene.

- D-mannose-6-phosphate <-> D-fructose-6-phosphate in the cytosol. D-mannose-6-phosphate aldose-ketose-isomerase (EC 5.3.1.8), no gene assigned.
- D-mannose-6-phosphate <-> D-Mannose1-phosphate in the cytosol. D-Mannose 6-phosphate 1,6-phosphomutase (EC 5.4.2.8, 2.7.5.7), encoded by NZ_CP043808_1_888447_889832.
- D-mannose-6-phosphate <-> 6-O-phosphonato-beta-D-fructofuranose in the cytosol. D-mannose-6-phosphate aldose-ketose-isomerase (EC 5.3.1.8), no gene assigned.